2702.157 (emmamglass/bacterialvaginosis_interactions): Taurine and hypotaurine metabolism
Organism: Gardnerella vaginalis
3 reactions and 2 genes.
The model file names no subsystems; reactions are grouped by the subsystem or pathway that their identifiers have in BiGG, VMH, KEGG or MetaCyc, so a group may be only a fragment of its pathway.
The model names genes by KEGG entries, such as gva:HMPREF0424_0624. These are probably homologs, not this organism's own genes.

reaction | equation | compartment | EC | gene rule | PMID
Acetyl-Coa:Phosphate Acetyltransferase | Phosphate + Acetyl-CoA <=> CoA + Acetylphosphate | cytosol | 2.3.1.8 | gva:HMPREF0424_0624 | -
Acetate Kinase (Ec:2.7.2.1) | ATP + Acetate <=> ADP + Acetylphosphate | cytosol | 2.7.2.1, 2.7.2.15 | gva:HMPREF0424_0623 | -
Cysteamine:oxygen oxidoreductase | Cysteamine + O2 <=> H+ + Hypotaurine | cytosol | 1.13.11.19 | - | -

Genes: gva:HMPREF0424_0624, gva:HMPREF0424_0623